Pyruvate metabolism in Achromobacter xylosoxidans
Subsystem of Achromobacter xylosoxidans GCA_027529815.1 (cristalzucsd/Achromobacter_xylosoxidans), a genome-scale metabolic model of Achromobacter xylosoxidans. It holds 10 reactions and 14 genes.
The model file names no subsystems; reactions are grouped by the subsystem or pathway that their identifiers have in BiGG, VMH, KEGG or MetaCyc, so a group may be only a fragment of its pathway.

- Acetate + ATP + CoA -> Acetyl-CoA + Diphosphate + AMP in the cytoplasm. Acetyl-CoA synthetase (EC 6.2.1.1), encoded by G_MCZ8400197__46__1 [MCZ8400197.1] or G_MCZ8400167__46__1 [MCZ8400167.1] or G_MCZ8400094__46__1 [MCZ8400094.1] or G_MCZ8404190__46__1 [MCZ8404190.1].
- NAD+ + CoA + Acetaldehyde <-> H+ + Acetyl-CoA + NADH in the cytoplasm. Acetaldehyde dehydrogenase (acetylating) (EC 1.2.1.10), encoded by G_MCZ8400409__46__1 [MCZ8400409.1].
- Acetyl-CoA + Phosphate <-> Acetyl phosphate + CoA in the cytoplasm. Phosphotransacetylase (EC 2.3.1.8), encoded by G_MCZ8400146__46__1 [MCZ8400146.1] or G_MCZ8404143__46__1 [MCZ8404143.1] or G_MCZ8403717__46__1 [MCZ8403717.1] or G_MCZ8400146__46__1 [MCZ8400146.1] or G_MCZ8404143__46__1 [MCZ8404143.1] or G_MCZ8403717__46__1 [MCZ8403717.1].
- Acetate + ATP <-> Acetyl phosphate + ADP in the cytoplasm. Acetate kinase (EC 2.7.2.15, 2.7.2.1), encoded by G_MCZ8403706__46__1 [MCZ8403706.1] or G_MCZ8403706__46__1 [MCZ8403706.1].
- 2 Flavodoxin semi oxidized + Pyruvate + CoA <-> 2 Flavodoxin reduced + H+ + Acetyl-CoA + CO2 in the cytoplasm. Pyruvate synthase, no gene assigned.
- NAD+ + Ethanol <-> H+ + NADH + Acetaldehyde in the cytoplasm. Alcohol dehydrogenase (ethanol) (EC 1.1.1.71, 1.1.1.1), encoded by G_MCZ8400409__46__1 [MCZ8400409.1] or G_MCZ8404676__46__1 [MCZ8404676.1] or G_MCZ8401020__46__1 [MCZ8401020.1].
- H+ + Oxaloacetate -> Pyruvate + CO2 in the cytoplasm. Oxaloacetate decarboxylase (EC 4.1.1.3, 1.1.1.38, 1.1.1.40), encoded by G_MCZ8404002__46__1 [MCZ8404002.1].
- Pyruvate + CoA -> Acetyl-CoA + Formate in the cytoplasm. Pyruvate formate lyase (EC 2.3.1.54), no gene assigned.
- H+ + Formate -> Hydrogen + CO2 in the cytoplasm. Formate-hydrogen lyase, encoded by G_MCZ8400303__46__1 [MCZ8400303.1]. Closed in the default model.
- NAD+ + D-Lactate <-> H+ + Pyruvate + NADH in the cytoplasm. D-lactate dehydrogenase (EC 1.1.1.28), encoded by G_MCZ8404203__46__1 [MCZ8404203.1].

Genes: G_MCZ8400409__46__1, G_MCZ8400197__46__1, G_MCZ8400167__46__1, G_MCZ8400094__46__1, G_MCZ8404190__46__1, G_MCZ8400146__46__1, G_MCZ8404143__46__1, G_MCZ8403717__46__1, G_MCZ8403706__46__1, G_MCZ8404676__46__1, G_MCZ8401020__46__1, G_MCZ8400303__46__1, G_MCZ8404002__46__1, G_MCZ8404203__46__1